One subsystem of 1235829.3 (emmamglass/Bacterial_Pathogens_GENRE_Database), a genome-scale metabolic model of Streptococcus pyogenes A20: 3 reactions and 4 genes.
The model file names no subsystems; reactions are grouped by the subsystem or pathway that their identifiers have in BiGG, VMH, KEGG or MetaCyc, so a group may be only a fragment of its pathway.
The model names genes by KEGG entries, such as spy:SPy_1802. These are probably homologs, not this organism's own genes.

1. ALAR, EC 5.1.1.1
   L-Alanine <=> D-Alanine  (cytosol)
   Genes: spy:SPy_1802

2. ALAALAr, EC 6.3.2.4
   2 D-Alanine + ATP => ADP + Phosphate + H+ + Ala-Ala  (cytosol)
   Genes: spy:SPy_1421

3. D-Alanine:poly(ribitol phosphate) ligase (AMP-forming), EC 6.1.1.13
   (Ribitol phosphate)n + ATP + D-Alanine <=> O-D-Alanyl-poly(ribitol phosphate) + PPi + AMP + H+  (cytosol)
   Genes: spy:SPy_1310 or spy:SPy_1312

Subsystem: D-Alanine metabolism